Agrobacterium_tumefaciens_str._C58_SEED_model (yw595/SEED): Biotin biosynthesis
Organism: Agrobacterium fabrum str. C58
4 reactions and 4 genes.

- L-Alanine + H+ + Pimeloyl-CoA => CoA + CO2 + 8-Amino-7-oxononanoate in the cytosol. 6-Carboxyhexanoyl-CoA:L-alanine C-carboxyhexanoyltransferase (EC 2.3.1.47), encoded by peg.3416.
- S-Adenosyl-L-methionine + 8-Amino-7-oxononanoate <=> 7-8-Diaminononanoate + S-Adenosyl-4-methylthio-2-oxobutanoate in the cytosol. S-Adenosyl-L-methionine:8-amino-7-oxononanoate aminotransferase (EC 2.6.1.62), encoded by peg.3418.
- ATP + CO2 + 7-8-Diaminononanoate => ADP + Phosphate + 3 H+ + Dethiobiotin in the cytosol. 7,8-Diaminononanoate:carbon-dioxide cyclo-ligase (EC 6.3.3.3), encoded by peg.3417.
- PPi + Biotinyl-5-AMP => ATP + H+ + BIOT in the cytosol. Biotin:CoA ligase (AMP-forming) (EC 6.2.1.11), encoded by peg.569.